Path2Models BMID000000142177: Arginine and proline metabolism
Organism: Listeria monocytogenes SLCC2378
31 reactions and 25 genes.
The model assigns no subsystems; reactions are grouped by the KEGG pathway of their KEGG reaction, so a group may be only a fragment of its pathway. Arrows are two-way because the pipeline did not curate directions.

1. L-Glutamate:ammonia ligase (ADP-forming) (MNXR32767_i), EC 6.3.1.2
   H(+) + L-glutamine zwitterion + ADP + phosphate <=> NH4(+) + ATP + L-glutamate  (intracellular)
   Genes: LMOSLCC2378_1313

2. L-Glutamate:NADP+ oxidoreductase (deaminating) (MNXR33333_i), EC 1.4.1.13, 1.4.1.2, 1.4.1.3, 1.4.1.4
   H2O + NADP(+) + L-glutamate <=> H(+) + NH4(+) + 2-oxoglutarate + NADPH  (intracellular)
   Genes: LMOSLCC2378_0584 or LMOSLCC2378_1754 or LMOSLCC2378_1755 or LMOSLCC2378_1920

3. L-erythro-4-hydroxyglutamate:2-oxoglutarate aminotransferase (MNXR59766_i), EC 2.6.1.1, 2.6.1.23
   2-oxoglutarate + 4-hydroxy-L-glutamate(1-) <=> L-glutamate + D-4-hydroxy-2-oxoglutarate  (intracellular)
   Genes: LMOSLCC2378_1920 or LMOSLCC2378_1637

4. D-Aspartate:2-oxoglutarate aminotransferase (MNXR59767_i), EC 2.6.1.21
   4-hydroxy-L-glutamate(1-) + oxaloacetate <=> D-4-hydroxy-2-oxoglutarate + D-aspartate(1-)  (intracellular)
   Genes: LMOSLCC2378_1637 or LMOSLCC2378_1920

5. acetyl-CoA:L-glutamate N-acetyltransferase (MNXR30582_i), EC 2.1.4.1, 2.3.1.1
   H(+) + CoA + N-acetyl-L-glutamate(2-) <=> acetyl-CoA(4-) + L-glutamate  (intracellular)
   Genes: LMOSLCC2378_1608

6. acetyl-CoA:putrescine N-acetyltransferase (MNXR4515_i), EC 2.3.1.57
   H(+) + N-acetylputrescinium + CoA <=> putrescine + acetyl-CoA(4-)  (intracellular)
   Genes: LMOSLCC2378_0009 or LMOSLCC2378_2405

7. N-Acetylputrescine acetylhydrolase (MNXR6538_i), EC 3.5.1.62
   putrescine + acetate <=> N-acetylputrescinium + H2O  (intracellular)
   Genes: LMOSLCC2378_0009 or LMOSLCC2378_2405

8. N2-Acetyl-L-ornithine:L-glutamate N-acetyltransferase (MNXR33559_i), EC 2.3.1.35
   L-ornithinium(1+) + N-acetyl-L-glutamate(2-) <=> N(2)-acetyl-L-ornithine zwitterion + L-glutamate  (intracellular)
   Genes: LMOSLCC2378_1608

9. N2-Acetyl-L-ornithine amidohydrolase (MNXR437_i), EC 3.5.1.14, 3.5.1.16
   H2O + N(2)-acetyl-L-ornithine zwitterion <=> L-ornithinium(1+) + acetate  (intracellular)
   Genes: LMOSLCC2378_1608

10. Carbamoyl-phosphate:L-ornithine carbamoyltransferase (MNXR3940_i), EC 2.1.3.3
   H(+) + L-citrulline zwitterion + phosphate <=> L-ornithinium(1+) + carbamoyl phosphate(2-)  (intracellular)
   Genes: LMOSLCC2378_1605

11. ATP:carbamate phosphotransferase (MNXR1064_i), EC 2.7.2.2
   2 H(+) + carbamoyl phosphate(2-) + ADP <=> CO(2) + NH4(+) + ATP  (intracellular)
   Genes: LMOSLCC2378_0048

12. Carbon-dioxide:ammonia ligase (ADP-forming,carbamate-phosphorylating) (MNXR6370_i), EC 6.3.4.16
   3 H(+) + carbamoyl phosphate(2-) + 2 ADP + phosphate <=> CO(2) + NH4(+) + H2O + 2 ATP  (intracellular)
   Genes: LMOSLCC2378_0048

13. 4-Guanidinobutanamide amidohydrolase (MNXR55041_i), EC 3.5.1.4
   H2O + 4-guanidiniumylbutanamide(1+) <=> 4-guanidinobutanoic acid zwitterion + NH4(+)  (intracellular)
   Genes: LMOSLCC2378_0863 or LMOSLCC2378_2606

14. Agmatine iminohydrolase (MNXR6639_i), EC 3.5.3.12
   H2O + agmatinium(2+) <=> N-carbamoylputrescinium(1+) + NH4(+)  (intracellular)
   Genes: LMOSLCC2378_0047 or LMOSLCC2378_0049

15. L-Arginine iminohydrolase (MNXR777_i), EC 3.5.3.15, 3.5.3.6
   H2O + L-argininium(1+) <=> NH4(+) + L-citrulline zwitterion  (intracellular)
   Genes: LMOSLCC2378_0052

16. L-Citrulline:L-aspartate ligase (AMP-forming) (MNXR783_i), EC 6.3.4.5
   H(+) + diphosphate(3-) + AMP + (N(omega)-L-arginino)succinate(1-) <=> L-citrulline zwitterion + ATP + L-aspartate(1-)  (intracellular)
   Genes: LMOSLCC2378_2116

17. L-Arginine,NADPH:oxygen oxidoreductase (nitric-oxide-forming) (MNXR7577_i), EC 1.14.13.165, 1.14.13.39
   4 H2O + 2 L-citrulline zwitterion + 2 nitric oxide + 3 NADP(+) <=> H(+) + 4 dioxygen + 3 NADPH + 2 L-argininium(1+)  (intracellular)
   Genes: LMOSLCC2378_0052

18. 2-(Nomega-L-arginino)succinate arginine-lyase (fumarate-forming) (MNXR782_i), EC 4.3.2.1
   L-argininium(1+) + fumarate(2-) <=> (N(omega)-L-arginino)succinate(1-)  (intracellular)
   Genes: LMOSLCC2378_2117

19. L-glutamate:NAD+ oxidoreductase (deaminating) (MNXR32818_i), EC 1.4.1.2, 1.4.1.3, 1.4.1.4
   H2O + NAD(+) + L-glutamate <=> H(+) + NADH(2-) + NH4(+) + 2-oxoglutarate  (intracellular)
   Genes: LMOSLCC2378_0584 or LMOSLCC2378_1754 or LMOSLCC2378_1755 or LMOSLCC2378_1920

20. L-Proline:NAD+ 5-oxidoreductase (MNXR4062_i), EC 1.5.1.2, 1.5.99.8
   H(+) + H(+) + NADH(2-) + (S)-1-pyrroline-5-carboxylate <=> L-proline + NAD(+)  (intracellular)
   Genes: LMOSLCC2378_0406 or LMOSLCC2378_1402

21. trans-4-Hydroxy-L-proline:NAD+ 5-oxidoreductase (MNXR3011_i), EC 1.5.1.12, 1.5.1.2
   H(+) + H(+) + NADH(2-) + 1-pyrroline-3-hydroxy-5-carboxylate <=> NAD(+) + trans-4-hydroxy-L-proline zwitterion  (intracellular)
   Genes: LMOSLCC2378_0406 or LMOSLCC2378_1402

22. trans-4-Hydroxy-L-proline:NADP+ 5-oxidoreductase (MNXR3012_i), EC 1.5.1.12, 1.5.1.2
   H(+) + H(+) + NADPH + 1-pyrroline-3-hydroxy-5-carboxylate <=> NADP(+) + trans-4-hydroxy-L-proline zwitterion  (intracellular)
   Genes: LMOSLCC2378_0406 or LMOSLCC2378_1402

23. trans-4-Hydroxy-L-proline:(acceptor) oxidoreductase (MNXR59472_i), EC 1.5.-.-, 1.5.1.12, 1.5.99.8
   H(+) + FADH2 + 1-pyrroline-3-hydroxy-5-carboxylate <=> trans-4-hydroxy-L-proline zwitterion + FAD  (intracellular)
   Genes: LMOSLCC2378_0406 or LMOSLCC2378_1402

24. N-acetyl-L-glutamate-5-semialdehyde:NADP+ 5-oxidoreductase (phosphrylating) (MNXR571_i), EC 1.2.1.38
   H(+) + N-acetyl-L-gamma-glutamyl phosphate(3-) + NADPH <=> 2-acetamido-5-oxopentanoate + NADP(+) + phosphate  (intracellular)
   Genes: LMOSLCC2378_1609

25. L-Proline:NADP+ 5-oxidoreductase (MNXR55820_i), EC 1.5.1.2
   2 H(+) + (S)-1-pyrroline-5-carboxylate + NADPH <=> L-proline + NADP(+)  (intracellular)
   Genes: LMOSLCC2378_0406 or LMOSLCC2378_1402

26. L-glutamate-5-semialdehyde:NADP+ 5-oxidoreductase (phosphorylating) (MNXR2454_i), EC 1.2.1.41
   H(+) + L-gamma-glutamyl phosphate(2-) + NADPH <=> L-glutamic 5-semialdehyde zwitterion + NADP(+) + phosphate  (intracellular)
   Genes: LMOSLCC2378_1274

27. L-proline:(acceptor) oxidoreductase (MNXR56693_i), EC 1.5.99.8
   H(+) + AH2 + (S)-1-pyrroline-5-carboxylate <=> L-proline + an oxidized electron acceptor  (intracellular)
   Genes: LMOSLCC2378_0406 or LMOSLCC2378_1402

28. L-Glutamine amidohydrolase (MNXR32746_i), EC 1.4.1.13, 1.4.7.1, 3.5.1.2, 3.5.1.38, 4.3.3.6, 6.3.5.4, 6.3.5.5
   H2O + L-glutamine zwitterion <=> NH4(+) + L-glutamate  (intracellular)
   Genes: LMOSLCC2378_1313

29. ATP:L-glutamate 5-phosphotransferase (MNXR32778_i), EC 2.7.2.11
   ATP + L-glutamate <=> L-gamma-glutamyl phosphate(2-) + ADP  (intracellular)
   Genes: LMOSLCC2378_1275

30. ATP:N-acetyl-L-glutamate 5-phosphotransferase (MNXR382_i), EC 2.7.2.8
   ATP + N-acetyl-L-glutamate(2-) <=> N-acetyl-L-gamma-glutamyl phosphate(3-) + ADP  (intracellular)
   Genes: LMOSLCC2378_1607

31. Creatinine amidohydrolase (MNXR6028_i), EC 3.5.2.10
   creatinine + H2O <=> creatine zwitterion  (intracellular)
   Genes: LMOSLCC2378_2649

Genes: LMOSLCC2378_0048, LMOSLCC2378_2116, LMOSLCC2378_2117, LMOSLCC2378_0584, LMOSLCC2378_1754, LMOSLCC2378_1755, LMOSLCC2378_1920, LMOSLCC2378_1313, LMOSLCC2378_1605, LMOSLCC2378_1608, LMOSLCC2378_1607, LMOSLCC2378_1609, LMOSLCC2378_0406, LMOSLCC2378_1402, LMOSLCC2378_1637, LMOSLCC2378_0863, LMOSLCC2378_2606, LMOSLCC2378_0047, LMOSLCC2378_0049, LMOSLCC2378_1275, LMOSLCC2378_1274, LMOSLCC2378_0009, LMOSLCC2378_2405, LMOSLCC2378_0052, LMOSLCC2378_2649